A KEGG organism pathway
Organism: Treponema pallidum subsp. pertenue CDC2 (Prokaryotes > Bacteria > Spirochaetota > Treponema)
Derived from the reference map by orthology, which does not show that the pathway is active here.

Reactions:
meso-2,6-Diaminoheptanedioate => UDP-N-acetylmuramoyl-L-alanyl-gamma-D-glutamyl-meso-2,6-diaminopimelate. ATP + UDP-N-acetylmuramoyl-L-alanyl-D-glutamate + meso-2,6-Diaminoheptanedioate <=> ADP + Orthophosphate + UDP-N-acetylmuramoyl-L-alanyl-gamma-D-glutamyl-meso-2,6-diaminopimelate (R02788, EC 6.3.2.13). Catalysed by UDP-N-acetylmuramoyl-L-alanyl-D-glutamate--2,6-diaminopimelate ligase: murE (TPECDC2_0933).
UDP-N-acetylmuramoyl-L-alanyl-gamma-D-glutamyl-meso-2,6-diaminopimelate => UDP-N-acetylmuramoyl-L-alanyl-D-glutamyl-6-carboxy-L-lysyl-D-alanyl-D-alanine. ATP + UDP-N-acetylmuramoyl-L-alanyl-gamma-D-glutamyl-meso-2,6-diaminopimelate + D-Alanyl-D-alanine <=> ADP + Orthophosphate + UDP-N-acetylmuramoyl-L-alanyl-D-glutamyl-6-carboxy-L-lysyl-D-alanyl-D-alanine (R04617, EC 6.3.2.10). Catalysed by UDP-N-acetylmuramoyl-tripeptide--D-alanyl-D-alanine ligase: murF (TPECDC2_0386).

The pathway described above: Lysine biosynthesis - Treponema pallidum subsp. pertenue CDC2
KEGG pathway tpc00300
Class: Metabolism > Amino acid metabolism
